EMBL GEMs Pseudoramibacter alactolyticus ATCC 23263: Methionine Metabolism
Organism: Pseudoramibacter alactolyticus ATCC 23263
18 reactions and 13 genes.
The model file names no subsystems; reactions are grouped by the subsystem or pathway that their identifiers have in BiGG, VMH, KEGG or MetaCyc, so a group may be only a fragment of its pathway.

- L-Cystathionine + H2O -> L-Homocysteine + Ammonium + Pyruvate in the cytosol. Cystathionine b-lyase (EC 4.4.1.8), encoded by HMPREF0721_RS06140 or HMPREF0721_RS08620 or WP_006599320.1.
- 5-Methyltetrahydrofolate + L-Homocysteine -> H+ + L-Methionine + 5,6,7,8-Tetrahydrofolate in the cytosol. Methionine synthase (EC 2.1.1.13), encoded by HMPREF0721_RS01165.
- ATP + H2O + L-Methionine -> S-Adenosyl-L-methionine + Phosphate + Diphosphate in the cytosol. Methionine adenosyltransferase (EC 2.5.1.6), encoded by metK or metK.
- S-Adenosyl-L-methionine + Cytosine <-> S-Adenosyl-L-homocysteine + H+ + 5-Methylcytosine in the cytosol. Cytosine 5 methyltransferase (EC 2.1.1.37), no gene assigned.
- S-Adenosyl-L-homocysteine + H2O -> Adenine + S-Ribosyl-L-homocysteine in the cytosol. S-adenosylhomocysteine nucleosidase (EC 3.2.2.9), encoded by WP_006599130.1 or HMPREF0721_RS08035.
- S-Ribosyl-L-homocysteine -> 4,5-dihydroxy-2,3-pentanedione + L-Homocysteine in the cytosol. S-ribosylhomocysteine cleavage enzyme (EC 4.4.1.21), encoded by HMPREF0721_RS01295.
- 4,5-dihydroxy-2,3-pentanedione -> (2R,4S)-2-methyl-2,4-dihydroxydihydrofuran-3-one in the cytosol. 4,5-dihydroxy-2,3-pentanedione cyclization (spontaneous), spontaneous (no gene).
- H2O + (2R,4S)-2-methyl-2,4-dihydroxydihydrofuran-3-one -> (2R,4S)-2-methyl-2,3,3,4-tetrahydroxytetrahydrofuran in the cytosol. (2R,4S)-2-methyl-2,3,3,4-tetrahydroxytetrahydrofuran synthesis (spontaneous), spontaneous (no gene).
- H2O + L-Methionine -> 2-Oxobutanoate + Ammonium + Methanethiol in the cytosol. Methionine g lyase (EC 4.4.1.11), encoded by WP_083798134.1.
- Hydrogen peroxide + L-Methionine -> H2O + L-Methionine Sulfoxide in the cytosol. Methionine oxidation (spontaneous), spontaneous (no gene).
- L-Methionine Sulfoxide + Reduced thioredoxin -> H2O + L-Methionine + Oxidized thioredoxin in the cytosol. L-methionine-S-oxide reductase (EC 1.8.4.14), encoded by msrB.
- Hydrogen peroxide + L-Methionine -> H2O + L-methionine-R-sulfoxide in the cytosol. Methionine oxidation 2 (spontaneous), spontaneous (no gene).
- L-methionine-R-sulfoxide + Reduced thioredoxin -> H2O + L-Methionine + Oxidized thioredoxin in the cytosol. L-methionine-R-sulfoxide reductase (EC 1.8.4.14), encoded by msrB.
- O2 + 1 2 dihydroxy 3 keto 5 methylthiopentene -> Formate + 2-keto-4-methylthiobutyrate in the cytosol. 1 2 dihydroxy 3 keto 5 methylthiopentene dioxygenase  2 keto 4 methylthiobutyrate, no gene assigned.
- Acetyl-CoA + L-Homoserine <-> CoA + O Acetyl L homoserine in the cytosol. Homoserine O trans acetylase (EC 2.3.1.31), encoded by HMPREF0721_RS02835 or HMPREF0721_RS05445.
- Hydrogen sulfide + O Acetyl L homoserine -> Acetate + H+ + L-Homocysteine in the cytosol. O acetylhomoserine  thiol  lyase (EC 2.5.1.49), encoded by HMPREF0721_RS01640 or HMPREF0721_RS05445.
- L-Homoserine + Succinyl-CoA -> CoA + O-Succinyl-L-homoserine in the cytosol. Homoserine O-succinyltransferase (EC 2.3.1.46), encoded by HMPREF0721_RS02835.
- Hydrogen sulfide + O-Succinyl-L-homoserine -> H+ + L-Homocysteine + Succinate in the cytosol. O-succinylhomoserine lyase (H2S) (EC 2.5.1.48), encoded by HMPREF0721_RS05445.